# Glycerophospholipid metabolism - Xanthomonas euvesicatoria pv. vesicatoria
KEGG pathway xcv00564
Organism: Xanthomonas euvesicatoria pv. vesicatoria (Prokaryotes > Bacteria > other Gammaproteobacteria > Xanthomonas)
The steps and any description are KEGG's general ones. This genome's genes are matched to them by orthology.
Class: Metabolism > Lipid metabolism

Phosphatidylethanolamine (PE) biosynthesis, PA => PS => PE (module M00093, complete in this genome)
1. Phosphatidate => CDP-diacylglycerol. CTP + Phosphatidate <=> Diphosphate + CDP-diacylglycerol (R01799, EC 2.7.7.41). Catalysed by phosphatidate cytidylyltransferase: XCV0555, cdsA (XCV1473).
2. CDP-diacylglycerol => Phosphatidylserine. CDP-diacylglycerol + L-Serine <=> CMP + Phosphatidylserine (R01800, EC 2.7.8.8). Catalysed by CDP-diacylglycerol---serine O-phosphatidyltransferase: pssA (XCV2207), pssA (XCV3690).
3. Phosphatidylserine => Phosphatidylethanolamine. Phosphatidylserine <=> Phosphatidylethanolamine + CO2 (R02055, EC 4.1.1.65). Catalysed by phosphatidylserine decarboxylase: XCV3402, psd (XCV2880), XCV3403.

Further reactions
- 1,2-Diacyl-sn-glycerol => Phosphatidate. ATP + 1,2-Diacyl-sn-glycerol <=> ADP + Phosphatidate (R02240, EC 2.7.1.107). Catalysed by diacylglycerol kinase (ATP): dgkA (XCV0890).
- Phosphatidylcholine => Choline phosphate + 1,2-Diacyl-sn-glycerol. Phosphatidylcholine + H2O <=> 1,2-Diacyl-sn-glycerol + Choline phosphate (R01312, EC 3.1.4.3). Catalysed by phospholipase C: phlN1 (XCV1054), phlN2 (XCV3291).
- Phosphatidylcholine => 1-Acyl-sn-glycero-3-phosphocholine. Phosphatidylcholine + H2O <=> 1-Acyl-sn-glycero-3-phosphocholine + Fatty acid (R01315, EC 3.1.1.4). Catalysed by phospholipase A1/A2: pldA (XCV1520).
- Phosphatidylcholine => 2-Acyl-sn-glycero-3-phosphocholine. Phosphatidylcholine + H2O <=> 2-Acyl-sn-glycero-3-phosphocholine + Fatty acid (R01316, EC 3.1.1.32). Catalysed by phospholipase A1/A2: pldA.
- sn-Glycero-3-phosphocholine => sn-Glycerol 3-phosphate + Choline. sn-Glycero-3-phosphocholine + H2O <=> Choline + sn-Glycerol 3-phosphate (R01030, EC 3.1.4.46). Catalysed by glycerophosphoryl diester phosphodiesterase: XCV1166, XCV4479.
- sn-Glycerol 3-phosphate <=> Glycerone phosphate. sn-Glycerol 3-phosphate + NAD+ <=> Glycerone phosphate + NADH + H+ (R00842, EC 1.1.1.94). Catalysed by glycerol-3-phosphate dehydrogenase (NAD(P)+): XCV0207.
- 1-Acyl-sn-glycerol 3-phosphate => Phosphatidate. Phosphatidate + CoA <=> 1-Acyl-sn-glycerol 3-phosphate + Acyl-CoA (R02241, EC 2.3.1.51). Catalysed by 1-acyl-sn-glycerol-3-phosphate acyltransferase: XCV4187.
- sn-Glycerol 3-phosphate <=> Glycerone phosphate. sn-Glycerol 3-phosphate + NADP+ <=> Glycerone phosphate + NADPH + H+ (R00844, EC 1.1.1.94). Catalysed by glycerol-3-phosphate dehydrogenase (NAD(P)+): XCV0207.
- sn-Glycerol 3-phosphate <=> Glycerone phosphate. sn-Glycerol 3-phosphate + FAD <=> Glycerone phosphate + FADH2 (R00848, EC 1.1.5.3). Catalysed by glycerol-3-phosphate dehydrogenase: glpD (XCV0374).
- sn-Glycerol 3-phosphate => 1-Acyl-sn-glycerol 3-phosphate. sn-Glycerol 3-phosphate + Acyl-CoA <=> 1-Acyl-sn-glycerol 3-phosphate + CoA (R00851, EC 2.3.1.15). Catalysed by glycerol-3-phosphate O-acyltransferase: plsB (XCV4371).
- Phosphatidylserine => 2-Acyl-sn-glycero-3-phosphoserine. Phosphatidylserine + H2O <=> 2-Acyl-sn-glycero-3-phosphoserine + Fatty acid (R04034, EC 3.1.1.32). Catalysed by phospholipase A1/A2: pldA.
- Phosphatidylethanolamine => Ethanolamine phosphate + 1,2-Diacyl-sn-glycerol. Phosphatidylethanolamine + H2O <=> 1,2-Diacyl-sn-glycerol + Ethanolamine phosphate (R02052, EC 3.1.4.3). Catalysed by phospholipase C: phlN1, phlN2.
- Ethanolamine <=> Acetaldehyde. Ethanolamine <=> Acetaldehyde + Ammonia (R00749, EC 4.3.1.7). Catalysed by ethanolamine ammonia-lyase large subunit: eutA (XCV2563); ethanolamine ammonia-lyase small subunit: eutC (XCV2564).
- Phosphatidylethanolamine => 1-Acyl-sn-glycero-3-phosphoethanolamine. Phosphatidylethanolamine + H2O <=> 1-Acyl-sn-glycero-3-phosphoethanolamine + Fatty acid (R02053, EC 3.1.1.4). Catalysed by phospholipase A1/A2: pldA.
- sn-Glycero-3-phosphoethanolamine => Ethanolamine + sn-Glycerol 3-phosphate. sn-Glycero-3-phosphoethanolamine + H2O <=> Ethanolamine + sn-Glycerol 3-phosphate (R01470, EC 3.1.4.46). Catalysed by glycerophosphoryl diester phosphodiesterase: XCV1166, XCV4479.
- Phosphatidylethanolamine => 2-Acyl-sn-glycero-3-phosphoethanolamine. Phosphatidylethanolamine + H2O <=> 2-Acyl-sn-glycero-3-phosphoethanolamine + Fatty acid (R02054, EC 3.1.1.32). Catalysed by phospholipase A1/A2: pldA.
- CDP-diacylglycerol => Phosphatidylglycerophosphate. CDP-diacylglycerol + sn-Glycerol 3-phosphate <=> CMP + Phosphatidylglycerophosphate (R01801, EC 2.7.8.5). Catalysed by CDP-diacylglycerol---glycerol-3-phosphate 3-phosphatidyltransferase: pgsA (XCV0548), pgsA (XCV2260).
- Phosphatidylglycerophosphate => Phosphatidylglycerol. Phosphatidylglycerophosphate + H2O <=> Phosphatidylglycerol + Orthophosphate (R02029, EC 3.1.3.27). Catalysed by phosphatidylglycerophosphatase C: XCV0518.
- Phosphatidylglycerol => 1,2-Diacyl-sn-glycerol + 1,2-Diacyl-sn-glycerol. Phosphatidylglycerol + H2O <=> 1,2-Diacyl-sn-glycerol + sn-Glycerol 3-phosphate (R02027, EC 3.1.4.3). Catalysed by phospholipase C: phlN1, phlN2.
- Phosphatidylglycerol => Cardiolipin. 2 Phosphatidylglycerol <=> Cardiolipin + Glycerol (R07390, EC 2.7.8.-). Catalysed by cardiolipin synthase A/B: cls (XCV4251), cls (XCV0015), cls (XCV4412).
- Phosphatidylglycerol => Cardiolipin. Phosphatidylglycerol + Phosphatidylethanolamine <=> Cardiolipin + Ethanolamine (R11062, EC 2.7.8.-). Catalysed by cardiolipin synthase C: cls (XCV3026).

Compounds on the reference map, across all species
Acyl-CoA; L-Serine; Acetaldehyde; sn-Glycerol 3-phosphate; Glycerone phosphate; Choline; Phosphatidylcholine; Ethanolamine; CDP-diacylglycerol; CDP-choline; Phosphatidylglycerol; Ethanolamine phosphate; Phosphatidylethanolamine; Phosphatidate; CDP-glycerol; CDP-ethanolamine; Choline phosphate; sn-Glycerol 1-phosphate; 1,2-Diacyl-sn-glycerol; sn-Glycero-3-phosphocholine; 1-Acyl-sn-glycerol 3-phosphate; 1-Phosphatidyl-D-myo-inositol; N-Methylethanolamine phosphate; sn-Glycero-3-phosphoethanolamine; Phosphatidyl-N-methylethanolamine; Acetylcholine; Phosphatidylserine; Acylglycerone phosphate; 1-Acylglycerophosphoinositol; L-Serine-phosphoethanolamine; Phosphatidylglycerophosphate; 2-Acyl-sn-glycerol 3-phosphate; 1-Acyl-sn-glycero-3-phosphocholine; 2-Acyl-sn-glycero-3-phosphocholine; Phosphatidyl-N-dimethylethanolamine; 1-Acyl-sn-glycero-3-phosphoethanolamine; 3-(O-Geranylgeranyl)-sn-glycerol 1-phosphate; 2,3-Bis-(O-geranylgeranyl)-sn-glycerol 1-phosphate; 2-Acyl-sn-glycero-3-phosphoethanolamine; 2-Acyl-sn-glycero-3-phosphoserine; Aminoacyl-phosphatidylglycerol; Cardiolipin; Triethanolamine; Diethanolamine; Phosphodimethylethanolamine; CDP-2,3-bis-(O-geranylgeranyl)-sn-glycerol; 1-Acyl-sn-glycero-3-phosphoserine; 1-Acyl-sn-glycero-3-phosphoglycerol; Monolysocardiolipin; Diacylglycerylhomoserine; Diacylglyceryl-N,N,N-trimethylhomoserine; 2,3-Bis-(O-geranylgeranyl)-sn-glycero-1-phospho-L-serine; 2,3-Bis-(O-phytanyl)-sn-glycerol 1-phosphate; Heptaprenylglyceryl phosphate; Heptaprenylglycerol; Diacetylheptaprenylglycerol

Modules complete in this genome
- Phosphatidylethanolamine (PE) biosynthesis, PA => PS => PE (M00093)

Related pathways
- Glycolysis / Gluconeogenesis; Glycine, serine and threonine metabolism; Glycerolipid metabolism; Inositol phosphate metabolism; Ether lipid metabolism; Pyruvate metabolism
